One subsystem of GCF_001423925 (apachecolab/GEM-Generation-Pipeline), a genome-scale metabolic model of an organism or community that the file does not name: 12 reactions and 16 genes.
The model file names no subsystems; reactions are grouped by the subsystem or pathway that their identifiers have in BiGG, VMH, KEGG or MetaCyc, so a group may be only a fragment of its pathway.

1. Alkaline phosphatase  Dihydroneopterin, EC 3.1.3.1
   2-Amino-4-hydroxy-6-(erythro-1,2,3-trihydroxypropyl)dihydropteridine triphosphate + 3 H2O => Dihydroneopterin + 2 H+ + 3 Phosphate  (cytosol)
   Genes: WP_035395839.1 or WP_053452456.1

2. Folate reductase, EC 1.5.1.3
   Folate + NADPH + H+ => 7,8-Dihydrofolate + NADP+  (cytosol)
   Genes: WP_035396944.1

3. 5 formethyltetrahydrofolate cyclo ligase, EC 6.3.3.2
   5-Formyltetrahydrofolate + ATP => ADP + 5,10-Methenyltetrahydrofolate + Phosphate  (cytosol)
   Genes: WP_023467545.1

4. Methenyltetrahydrofolate cyclohydrolase, EC 1.5.1.15, 3.5.4.9
   H2O + 5,10-Methenyltetrahydrofolate <=> 10-Formyltetrahydrofolate + H+  (cytosol)
   Genes: WP_023467231.1 or WP_023467581.1

5. Methylenetetrahydrofolate dehydrogenase (NADP), EC 1.5.1.5
   5,10-Methylenetetrahydrofolate + NADP+ <=> 5,10-Methenyltetrahydrofolate + NADPH  (cytosol)
   Genes: WP_023467581.1

6. Formate-tetrahydrofolate ligase, EC 6.3.4.3
   ATP + Formate + 5,6,7,8-Tetrahydrofolate => 10-Formyltetrahydrofolate + ADP + Phosphate  (cytosol)
   Genes: WP_023467231.1

7. Glycolaldehyde dehydrogenase, EC 1.2.1.21
   Glycolaldehyde + H2O + NAD+ => Glycolate + 2 H+ + NADH  (cytosol)
   Genes: WP_023467170.1 or WP_035398803.1 or WP_055968451.1 or WP_055970164.1 or WP_235515876.1

8. Glycine Cleavage System, EC 1.4.4.2, 1.8.1.4, 2.1.2.10
   Glycine + NAD+ + 5,6,7,8-Tetrahydrofolate => CO2 + 5,10-Methylenetetrahydrofolate + NADH + Ammonium  (cytosol)
   Genes: WP_023469701.1 or (WP_023469701.1 and WP_055966861.1)

9. Methylenetetrahydrofolate dehydrogenase  NAD, EC 1.5.1.15
   5,10-Methylenetetrahydrofolate + NAD+ => 5,10-Methenyltetrahydrofolate + NADH  (cytosol)
   Genes: WP_023469549.1

10. 5,10-methylenetetrahydrofolate reductase (NADH), EC 1.5.1.20
   2 H+ + 5,10-Methylenetetrahydrofolate + NADH => 5-Methyltetrahydrofolate + NAD+  (cytosol)

11. 2-amino-4-hydroxy-6-hydroxymethyldihydropteridine diphosphokinase
   2 Amino 4 hydroxy 6 hydroxymethyl 7 8 dihydropteridine + ATP => 2 Amino 4 hydroxy 6 hydroxymethyl 7 8 dihydropteridine diphosphate + AMP + H+  (cytosol)
   Genes: WP_023466573.1

12. Dihydropteroate synthase, EC 2.5.1.15
   2 Amino 4 hydroxy 6 hydroxymethyl 7 8 dihydropteridine diphosphate + 4-Aminobenzoate => Dihydropteroate + Diphosphate  (cytosol)
   Genes: WP_055966551.1

Subsystem: Folate Metabolism